Organism: Trabulsiella guamensis ATCC 49490
Category: Metabolite Pathway / Metabolic
Propagated by homology from SMP0002076

## Description
Most bacteria, including Escherichia coli, are composed of murein which protects and stabilizes the cell wall. Over half of the murein is broken down by Escherichia coli and recycled for the next generation. The main muropeptide is GlcNAc-anhydro-N-acetylmuramic acid (anhMurNAc)-l-Ala-γ-d-Glu-meso-Dap-d-Ala which enters the cytoplasm by AmpG protein. The peptide is then released from the muropeptide. 1,6-Anhydro-N-acetylmuramic acid (anhMurNAc) is recycled by its conversion to N-acetylglucosamine-phosphate (GlcNAc-P). The sugar is phosphorylated by anhydro-N-acetylmuramic acid kinase (AnmK) to produce MurNAc-P. Etherase cleaves MurNAc-P to produce N-acetyl-D-glucosamine 6-phosphate. The product can undergo further degradation or be recycled into peptidoglycan monomers. The pathway's final product is a peptidoglycan biosynthesis precursor, UDP-N-acetyl-α-D-muramate. The enzyme muropeptide ligase (mpl), attaches the recovered Ala-Glu-DAP tripeptide to the precursor UDP-N-acetyl-α-D-muramate to return to the peptide to the peptidoglycan biosynthetic pathway to synthesize the cell wall.

Pathway: 1,6-Anhydro-N-acetylmuramic Acid Recycling (SMP0479343, PW501309)